L-methionine degradation I (to L-homocysteine) in an organism or community that the file does not name
Subsystem of SGB_010 (petemeng/metagenomics-best-practices), a genome-scale metabolic model of an organism or community that the file does not name. It holds 4 reactions and 2 genes.

1. ATP:L-methionine S-adenosyltransferase (rxn00126_c0), EC 2.5.1.6
   H2O + ATP + L-Methionine → PPi + Phosphate + H+ + S-Adenosyl-L-methionine  (cytosol)
   Genes: SGB_010__k141_19177_13
   KEGG R00177; MetaNetX MNXR101407

2. S-Adenosyl-L-homocysteine hydrolase (rxn00141_c0), EC 3.13.2.1
   H2O + S-Adenosyl-homocysteine ⇌ Adenosine + Homocysteine  (cytosol)
   Genes: SGB_010__k141_52250_6
   KEGG R00192; MetaNetX MNXR95492

3. Se-Adenosylselenohomocysteine hydrolase (rxn03378_c0), EC 3.13.2.1
   H2O + Se-Adenosylselenohomocysteine ⇌ Adenosine + Selenohomocysteine  (cytosol)
   Genes: SGB_010__k141_52250_6
   KEGG R04936; MetaNetX MNXR109233

4. ATP:L-selenomethione S-adenosyltransferase (rxn03264_c0), EC 2.5.1.6
   H2O + ATP + Selenomethionine → PPi + Phosphate + H+ + Se-Adenosylselenomethionine  (cytosol)
   Genes: SGB_010__k141_19177_13
   KEGG R04771; MetaNetX MNXR104321